# Folate biosynthesis - Clostridium beijerinckii NCIMB 14988
KEGG pathway cbei00790
Organism: Clostridium beijerinckii NCIMB 14988 (Prokaryotes > Bacteria > Clostridia > Clostridium)
Genes are placed on KEGG's reference pathway by orthology. The organism may not use every step.
Class: Metabolism > Metabolism of cofactors and vitamins

[PreQ1 biosynthesis, GTP => 7-Aminomethyl-7-deazaguanine (module M00988, complete in this genome)]
1. GTP => Formamidopyrimidine nucleoside triphosphate. GTP + H2O <=> Formamidopyrimidine nucleoside triphosphate (R00428, EC 3.5.4.16). Catalysed by GTP cyclohydrolase IA: LF65_02983.
2. Formamidopyrimidine nucleoside triphosphate => 2,5-Diaminopyrimidine nucleoside triphosphate. Formamidopyrimidine nucleoside triphosphate + H2O <=> 2,5-Diaminopyrimidine nucleoside triphosphate + Formate (R05046, EC 3.5.4.16). Catalysed by GTP cyclohydrolase IA: LF65_02983.
3. 2,5-Diaminopyrimidine nucleoside triphosphate <=> 2,5-Diamino-6-(5'-triphosphoryl-3',4'-trihydroxy-2'-oxopentyl)-amino-4-oxopyrimidine (R05048, EC 3.5.4.16). Catalysed by GTP cyclohydrolase IA: LF65_02983.
4. 2,5-Diamino-6-(5'-triphosphoryl-3',4'-trihydroxy-2'-oxopentyl)-amino-4-oxopyrimidine => 7,8-Dihydroneopterin 3'-triphosphate. 7,8-Dihydroneopterin 3'-triphosphate + H2O <=> 2,5-Diamino-6-(5'-triphosphoryl-3',4'-trihydroxy-2'-oxopentyl)-amino-4-oxopyrimidine (R04639, EC 3.5.4.16). Catalysed by GTP cyclohydrolase IA: LF65_02983.
5. 7,8-Dihydroneopterin 3'-triphosphate => 6-Carboxy-5,6,7,8-tetrahydropterin. 7,8-Dihydroneopterin 3'-triphosphate + H2O <=> 6-Carboxy-5,6,7,8-tetrahydropterin + Acetaldehyde + Triphosphate (R09959, EC 4.1.2.50). Catalysed by 6-pyruvoyltetrahydropterin/6-carboxytetrahydropterin synthase: LF65_02985.
6. 6-Carboxy-5,6,7,8-tetrahydropterin => 7-Carboxy-7-carbaguanine. 6-Carboxy-5,6,7,8-tetrahydropterin <=> 7-Carboxy-7-carbaguanine + Ammonia (R10002, EC 4.3.99.3). Catalysed by 7-carboxy-7-deazaguanine synthase: LF65_02984.
7. 7-Carboxy-7-carbaguanine => 7-Cyano-7-carbaguanine. 2 ATP + Ammonia + 7-Carboxy-7-carbaguanine <=> 2 AMP + 2 Diphosphate + 7-Cyano-7-carbaguanine (R09978, EC 6.3.4.20). Catalysed by 7-cyano-7-deazaguanine synthase: LF65_02982.
8. 7-Cyano-7-carbaguanine => 7-Aminomethyl-7-carbaguanine. 7-Aminomethyl-7-carbaguanine + 2 NADP+ <=> 7-Cyano-7-carbaguanine + 2 NADPH + 2 H+ (R07605, EC 1.7.1.13). Catalysed by 7-cyano-7-deazaguanine reductase: LF65_02981.

[Tetrahydrofolate biosynthesis, GTP => THF (module M00126, partly present)]
1. GTP => Formamidopyrimidine nucleoside triphosphate. Reaction R00428 (LF65_02983), as in step 1 of module M00988.
2. Formamidopyrimidine nucleoside triphosphate => 2,5-Diaminopyrimidine nucleoside triphosphate. Reaction R05046 (LF65_02983), as in step 2 of module M00988.
3. 2,5-Diaminopyrimidine nucleoside triphosphate => 2,5-Diamino-6-(5'-triphosphoryl-3',4'-trihydroxy-2'-oxopentyl)-amino-4-oxopyrimidine. Reaction R05048 (LF65_02983), as in step 3 of module M00988.
4. 2,5-Diamino-6-(5'-triphosphoryl-3',4'-trihydroxy-2'-oxopentyl)-amino-4-oxopyrimidine => 7,8-Dihydroneopterin 3'-triphosphate. Reaction R04639 (LF65_02983), as in step 4 of module M00988.
5. 7,8-Dihydroneopterin 3'-triphosphate => Dihydroneopterin phosphate. Reaction R04638. No gene is listed for this step.
6. Dihydroneopterin phosphate => 7,8-Dihydroneopterin. Reaction R04621. No gene is listed for this step.
7. 7,8-Dihydroneopterin => 6-(Hydroxymethyl)-7,8-dihydropterin. 7,8-Dihydroneopterin <=> Glycolaldehyde + 6-(Hydroxymethyl)-7,8-dihydropterin (R03504, EC 4.1.2.25). Catalysed by dihydroneopterin aldolase / 2-amino-4-hydroxy-6-hydroxymethyldihydropteridine diphosphokinase: LF65_00245.
8. 6-(Hydroxymethyl)-7,8-dihydropterin => 6-Hydroxymethyl-7,8-dihydropterin diphosphate. ATP + 6-(Hydroxymethyl)-7,8-dihydropterin <=> AMP + 6-Hydroxymethyl-7,8-dihydropterin diphosphate (R03503, EC 2.7.6.3). Catalysed by dihydroneopterin aldolase / 2-amino-4-hydroxy-6-hydroxymethyldihydropteridine diphosphokinase: LF65_00245.
9. From the product of step 7: 6-(Hydroxymethyl)-7,8-dihydropterin => Dihydropteroate. 6-(Hydroxymethyl)-7,8-dihydropterin + 4-Aminobenzoate <=> Dihydropteroate + H2O (R03066, EC 2.5.1.15). Catalysed by dihydropteroate synthase: LF65_00244.
10. From the product of step 8: 6-Hydroxymethyl-7,8-dihydropterin diphosphate => Dihydropteroate. 6-Hydroxymethyl-7,8-dihydropterin diphosphate + 4-Aminobenzoate <=> Diphosphate + Dihydropteroate (R03067, EC 2.5.1.15). Catalysed by dihydropteroate synthase: LF65_00244.
11. Dihydropteroate => Dihydrofolate. ATP + Dihydropteroate + L-Glutamate <=> ADP + Orthophosphate + Dihydrofolate (R02237, EC 6.3.2.12, 6.3.2.17). Catalysed by dihydrofolate synthase / folylpolyglutamate synthase: LF65_01927.
12. Dihydrofolate <=> Tetrahydrofolate. Tetrahydrofolate + NAD+ <=> Dihydrofolate + NADH + H+ (R00936, EC 1.5.1.3). Catalysed by dihydrofolate reductase: LF65_05568. Alternatively: Tetrahydrofolate + NADP+ <=> Dihydrofolate + NADPH + H+ (R00939, EC 1.5.1.3). Catalysed by dihydrofolate reductase: LF65_05568.

[Molybdenum cofactor biosynthesis, GTP => molybdenum cofactor (module M00880, partly present)]
1. GTP => (8S)-3',8-Cyclo-7,8-dihydroguanosine 5'-triphosphate. GTP + S-Adenosyl-L-methionine + Reduced acceptor <=> (8S)-3',8-Cyclo-7,8-dihydroguanosine 5'-triphosphate + 5'-Deoxyadenosine + L-Methionine + Acceptor (R09394, EC 4.1.99.22). Catalysed by GTP 3',8-cyclase: LF65_02158, LF65_03645, LF65_04277.
2. (8S)-3',8-Cyclo-7,8-dihydroguanosine 5'-triphosphate => Precursor Z. (8S)-3',8-Cyclo-7,8-dihydroguanosine 5'-triphosphate + H2O <=> Precursor Z + Diphosphate (R11372, EC 4.6.1.17). Catalysed by cyclic pyranopterin monophosphate synthase: moaC (LF65_02159), moaC (LF65_03647), moaC (LF65_04276).
3. Precursor Z => Molybdopterin. Reaction R09395. No gene is listed for this step.
4. Molybdopterin => Adenylated molybdopterin. ATP + Molybdopterin <=> Diphosphate + Adenylated molybdopterin (R09726, EC 2.7.7.75). Catalysed by molybdopterin adenylyltransferase: LF65_04287.
5. Adenylated molybdopterin => Molybdoenzyme molybdenum cofactor. Adenylated molybdopterin + Molybdate <=> Molybdoenzyme molybdenum cofactor + AMP + H2O (R09735, EC 2.10.1.1). Catalysed by molybdopterin molybdotransferase: LF65_03648, LF65_04284.

[Further reactions]
  GTP => 2,5-Diamino-6-(5-phospho-D-ribosylamino)pyrimidin-4(3H)-one. GTP + 4 H2O <=> Formate + 2,5-Diamino-6-(5-phospho-D-ribosylamino)pyrimidin-4(3H)-one + 2 Orthophosphate (R00425, EC 3.5.4.25). Catalysed by 3,4-dihydroxy 2-butanone 4-phosphate synthase / GTP cyclohydrolase II: LF65_01353.
  7,8-Dihydroneopterin 3'-triphosphate => 6-Pyruvoyltetrahydropterin. 7,8-Dihydroneopterin 3'-triphosphate <=> 6-Pyruvoyltetrahydropterin + Triphosphate (R04286, EC 4.2.3.12). Catalysed by 6-pyruvoyltetrahydropterin/6-carboxytetrahydropterin synthase: LF65_02985.
  Dihydrofolate <=> Folate. Dihydrofolate + NAD+ <=> Folate + NADH + H+ (R02235, EC 1.5.1.3). Catalysed by dihydrofolate reductase: LF65_05568.
  Folate => Tetrahydrofolate. Tetrahydrofolate + 2 NAD+ <=> Folate + 2 NADH + 2 H+ (R00937, EC 1.5.1.3). Catalysed by dihydrofolate reductase: LF65_05568.
  Tetrahydrofolate <=> THF-L-glutamate. ATP + Tetrahydrofolate + L-Glutamate <=> ADP + Orthophosphate + THF-L-glutamate (R00942, EC 6.3.2.17). Catalysed by dihydrofolate synthase / folylpolyglutamate synthase: LF65_01927.
  Folate => Tetrahydrofolate. Tetrahydrofolate + 2 NADP+ <=> Folate + 2 NADPH + 2 H+ (R00940, EC 1.5.1.3). Catalysed by dihydrofolate reductase: LF65_05568.
  Dihydrofolate <=> Folate. Dihydrofolate + NADP+ <=> Folate + NADPH + H+ (R02236, EC 1.5.1.3). Catalysed by dihydrofolate reductase: LF65_05568.
  7,8-Dihydrobiopterin => Tetrahydrobiopterin. Tetrahydrobiopterin + NADP+ <=> 7,8-Dihydrobiopterin + NADPH + H+ (R11765, EC 1.5.1.3). Catalysed by dihydrofolate reductase: LF65_05568.
  Molybdoenzyme molybdenum cofactor => Guanylyl molybdenum cofactor. Molybdoenzyme molybdenum cofactor + GTP <=> Guanylyl molybdenum cofactor + Diphosphate (R11581, EC 2.7.7.77). Catalysed by molybdenum cofactor guanylyltransferase: LF65_03650, LF65_04278.
  Molybdoenzyme molybdenum cofactor => Cytidylyl molybdenum cofactor. Molybdoenzyme molybdenum cofactor + CTP <=> Cytidylyl molybdenum cofactor + Diphosphate (R11582, EC 2.7.7.76). Catalysed by molybdenum cofactor cytidylyltransferase: LF65_02152.
  Chorismate => 4-Amino-4-deoxychorismate. Chorismate + L-Glutamine <=> 4-Amino-4-deoxychorismate + L-Glutamate (R01716, EC 2.6.1.85). Catalysed by para-aminobenzoate synthetase component II: LF65_04632; para-aminobenzoate synthetase component I: LF65_04631.
  4-Amino-4-deoxychorismate => 4-Aminobenzoate. 4-Amino-4-deoxychorismate <=> 4-Aminobenzoate + Pyruvate (R05553, EC 4.1.3.38). Catalysed by 4-amino-4-deoxychorismate lyase: LF65_04630.
  THF-polyglutamate <=> THF-polyglutamate. ATP + THF-polyglutamate(n) + L-Glutamate <=> ADP + Orthophosphate + THF-polyglutamate(n+1) (R04241, EC 6.3.2.17). Catalysed by dihydrofolate synthase / folylpolyglutamate synthase: LF65_01927.

[Modules complete in this genome]
  PreQ1 biosynthesis, GTP => 7-Aminomethyl-7-deazaguanine (M00988)
